A KEGG organism pathway
Organism: Citrobacter sp. FDAARGOS_156 (Prokaryotes > Bacteria > Enterobacteria > Citrobacter)
Derived from the reference map by orthology, which does not show that the pathway is active here.

Reaction sequence 1
1. L-Aspartate => 4-Phospho-L-aspartate. ATP + L-Aspartate <=> ADP + 4-Phospho-L-aspartate (R00480, EC 2.7.2.4). Catalysed by aspartate kinase: AL515_02850; bifunctional aspartokinase / homoserine dehydrogenase 1: AL515_04820; bifunctional aspartokinase / homoserine dehydrogenase 2: metL (AL515_02355).
2. 4-Phospho-L-aspartate => L-Aspartate 4-semialdehyde. L-Aspartate 4-semialdehyde + Orthophosphate + NADP+ <=> 4-Phospho-L-aspartate + NADPH + H+ (R02291, EC 1.2.1.11). Catalysed by aspartate-semialdehyde dehydrogenase: asd (AL515_21815).
3. L-Aspartate 4-semialdehyde => (2S,4S)-4-Hydroxy-2,3,4,5-tetrahydrodipicolinate. L-Aspartate 4-semialdehyde + Pyruvate <=> (2S,4S)-4-Hydroxy-2,3,4,5-tetrahydrodipicolinate + H2O (R10147, EC 4.3.3.7). Catalysed by 4-hydroxy-tetrahydrodipicolinate synthase: AL515_03490, AL515_12025, AL515_16875.
4. (2S,4S)-4-Hydroxy-2,3,4,5-tetrahydrodipicolinate => 2,3,4,5-Tetrahydrodipicolinate. 2,3,4,5-Tetrahydrodipicolinate + NAD+ + H2O <=> (2S,4S)-4-Hydroxy-2,3,4,5-tetrahydrodipicolinate + NADH + H+ (R04198, EC 1.17.1.8). Catalysed by 4-hydroxy-tetrahydrodipicolinate reductase: AL515_04960. Alternatively: 2,3,4,5-Tetrahydrodipicolinate + NADP+ + H2O <=> (2S,4S)-4-Hydroxy-2,3,4,5-tetrahydrodipicolinate + NADPH + H+ (R04199, EC 1.17.1.8). Catalysed by 4-hydroxy-tetrahydrodipicolinate reductase: AL515_04960.
5. 2,3,4,5-Tetrahydrodipicolinate => N-Succinyl-2-L-amino-6-oxoheptanedioate. Succinyl-CoA + 2,3,4,5-Tetrahydrodipicolinate + H2O <=> CoA + N-Succinyl-2-L-amino-6-oxoheptanedioate (R04365, EC 2.3.1.117). Catalysed by 2,3,4,5-tetrahydropyridine-2,6-dicarboxylate N-succinyltransferase: dapD (AL515_05575).
6. N-Succinyl-2-L-amino-6-oxoheptanedioate <=> N-Succinyl-LL-2,6-diaminoheptanedioate. N-Succinyl-LL-2,6-diaminoheptanedioate + 2-Oxoglutarate <=> N-Succinyl-2-L-amino-6-oxoheptanedioate + L-Glutamate (R04475, EC 2.6.1.17). Catalysed by acetylornithine/N-succinyldiaminopimelate aminotransferase: AL515_21555.
7. N-Succinyl-LL-2,6-diaminoheptanedioate => LL-2,6-Diaminoheptanedioate. N-Succinyl-LL-2,6-diaminoheptanedioate + H2O <=> Succinate + LL-2,6-Diaminoheptanedioate (R02734, EC 3.5.1.18). Catalysed by succinyl-diaminopimelate desuccinylase: AL515_16840.
8. LL-2,6-Diaminoheptanedioate <=> meso-2,6-Diaminoheptanedioate (R02735, EC 5.1.1.7). Catalysed by diaminopimelate epimerase: AL515_01710.
9. meso-2,6-Diaminoheptanedioate => L-Lysine. meso-2,6-Diaminoheptanedioate <=> L-Lysine + CO2 (R00451, EC 4.1.1.20). Catalysed by diaminopimelate decarboxylase: AL515_18800.

Further reactions
meso-2,6-Diaminoheptanedioate => UDP-N-acetylmuramoyl-L-alanyl-gamma-D-glutamyl-meso-2,6-diaminopimelate. ATP + UDP-N-acetylmuramoyl-L-alanyl-D-glutamate + meso-2,6-Diaminoheptanedioate <=> ADP + Orthophosphate + UDP-N-acetylmuramoyl-L-alanyl-gamma-D-glutamyl-meso-2,6-diaminopimelate (R02788, EC 6.3.2.13). Catalysed by UDP-N-acetylmuramoyl-L-alanyl-D-glutamate--2,6-diaminopimelate ligase: AL515_05225.
UDP-N-acetylmuramoyl-L-alanyl-gamma-D-glutamyl-meso-2,6-diaminopimelate => UDP-N-acetylmuramoyl-L-alanyl-D-glutamyl-6-carboxy-L-lysyl-D-alanyl-D-alanine. ATP + UDP-N-acetylmuramoyl-L-alanyl-gamma-D-glutamyl-meso-2,6-diaminopimelate + D-Alanyl-D-alanine <=> ADP + Orthophosphate + UDP-N-acetylmuramoyl-L-alanyl-D-glutamyl-6-carboxy-L-lysyl-D-alanyl-D-alanine (R04617, EC 6.3.2.10). Catalysed by UDP-N-acetylmuramoyl-tripeptide--D-alanyl-D-alanine ligase: AL515_05230.
L-Homoserine <=> L-Aspartate 4-semialdehyde. L-Homoserine + NAD+ <=> L-Aspartate 4-semialdehyde + NADH + H+ (R01773, EC 1.1.1.3). Catalysed by bifunctional aspartokinase / homoserine dehydrogenase 1: AL515_04820; bifunctional aspartokinase / homoserine dehydrogenase 2: metL.
L-Homoserine <=> L-Aspartate 4-semialdehyde. L-Homoserine + NADP+ <=> L-Aspartate 4-semialdehyde + NADPH + H+ (R01775, EC 1.1.1.3). Catalysed by bifunctional aspartokinase / homoserine dehydrogenase 1: AL515_04820; bifunctional aspartokinase / homoserine dehydrogenase 2: metL.

Compounds on the reference map, across all species
Acetyl-CoA; 2-Oxoglutarate; L-Lysine; L-Aspartate; L-Homoserine; 2-Oxoadipate; L-Aspartate 4-semialdehyde; N6-(L-1,3-Dicarboxypropyl)-L-lysine; LL-2,6-Diaminoheptanedioate; meso-2,6-Diaminoheptanedioate; L-2-Aminoadipate; (R)-2-Hydroxybutane-1,2,4-tricarboxylate; 4-Phospho-L-aspartate; L-2-Amino-6-oxoheptanedioate; 2,3,4,5-Tetrahydrodipicolinate; (Z)-But-1-ene-1,2,4-tricarboxylate; L-2-Aminoadipate 6-semialdehyde; N6-Acetyl-LL-2,6-diaminoheptanedioate; N-Succinyl-LL-2,6-diaminoheptanedioate; N-Succinyl-2-L-amino-6-oxoheptanedioate; UDP-N-acetylmuramoyl-L-alanyl-gamma-D-glutamyl-meso-2,6-diaminopimelate; UDP-N-acetylmuramoyl-L-alanyl-D-glutamyl-6-carboxy-L-lysyl-D-alanyl-D-alanine; alpha-Aminoadipoyl-S-acyl enzyme; N-Acetyl-L-2-amino-6-oxopimelate; L-2-Aminoadipate adenylate; Homoisocitrate; L-Pyrrolysine; LysW-gamma-L-alpha-aminoadipate; LysW-gamma-L-alpha-aminoadipyl 6-phosphate; LysW-gamma-L-alpha-aminoadipate 6-semialdehyde; LysW-gamma-L-lysine; (2S,4S)-4-Hydroxy-2,3,4,5-tetrahydrodipicolinate; (2R,3R)-3-Methylornithine; (2R,3R)-3-Methylornithinyl-N6-lysine; (2R,3R)-3-Methylglutamyl-5-semialdehyde-N6-lysine

Name of this pathway: Lysine biosynthesis - Citrobacter sp. FDAARGOS_156
KEGG pathway cif00300
Class: Metabolism > Amino acid metabolism

Modules complete in this genome
Lysine biosynthesis, succinyl-DAP pathway, aspartate => lysine (M00016)

Related pathways
Glycolysis / Gluconeogenesis; Citrate cycle (TCA cycle); Alanine, aspartate and glutamate metabolism; Glycine, serine and threonine metabolism; Lysine degradation; Peptidoglycan biosynthesis; Pyruvate metabolism
